One subsystem of Lactobacillus rhamnosus strain Lrh46 (Tjmoutinho/Lactobacillus), a genome-scale metabolic model of Lacticaseibacillus rhamnosus: 3 reactions and 6 genes.
The model file names no subsystems; reactions are grouped by the subsystem or pathway that their identifiers have in BiGG, VMH, KEGG or MetaCyc, so a group may be only a fragment of its pathway.

1. galactarate hydro-lyase (5-dehydro-4-deoxy-D-glucarate-forming), EC 4.2.1.42
   D-Mucic acid → H2O + 5-Dehydro-4-deoxy-D-glucarate  (cytosol)
   Genes: 47715_._281_._peg_._1897 or 47715_._281_._peg_._3088 or 47715_._281_._peg_._814

2. L-ascorbate 6-phosphate lactonase, EC 3.1.1.-
   H2O + L-Ascorbate 6-phosphate → 3-keto-L-gulonate-6-phosphate  (cytosol)
   Genes: 47715_._281_._peg_._1973 or 47715_._281_._peg_._35

3. rxn07493, EC 2.7.7.-, 2.7.7.69
   Phosphate + H+ + GDP-L-galactose ⇌ GDP + L-Galactose 1-phosphate  (cytosol)
   Genes: 47715_._281_._peg_._1097

Genes: 47715_._281_._peg_._1897, 47715_._281_._peg_._3088, 47715_._281_._peg_._814, 47715_._281_._peg_._1973, 47715_._281_._peg_._35, 47715_._281_._peg_._1097

Subsystem: Ascorbate and aldarate metabolism